De Novo Triacylglycerol Biosynthesis TG(18:0/16:1(9Z)/22:2(13Z,16Z)) (SMP0018434, PW019309)

Organism: Homo sapiens
Category: Metabolic

Description:
A triglyceride (TG, triacylglycerol, TAG, or triacylglyceride) is an ester derived from glycerol and three fatty acids. Triglycerides are the main constituents of body fat in humans and other animals, as well as vegetable fat. They are also present in the blood to enable the bidirectional transference of adipose fat and blood glucose from the liver, and are a major component of human skin oils. (Wikipedia) De novo biosynthesis of triglycerides is also known as the phosphatidic acid pathway, and it is mainly associated with the liver and adipose tissue. All membrane-localized enzymes are coloured dark green in the image. First, dihydroxyacetone phosphate (or glycerone phosphate) from glycolysis is used by the cytosolic enzyme glycerol-3-phosphate dehydrogenase [NAD(+)] to synthesize sn-glycerol 3-phosphate. Second, the mitochondrial outer membrane enzyme glycerol-3-phosphate acyltransferase esterifies an acyl-group to the sn-1 position of sn-glycerol 3-phosphate to form 1-acyl-sn-glycerol 3-phosphate (lysophosphatidic acid or LPA). The next three steps are localized to the endoplasmic reticulum membrane. The enzyme 1-acyl-sn-glycerol-3-phosphate acyltransferase converts LPA into phosphatidic acid (1,2-diacyl-sn-glycerol 3-phosphate) by esterifying an acyl-group to the sn-2 position of the glycerol backbone. Next, magnesium-dependent phosphatidate phosphatase catalyzes the conversion of phosphatidic acid into diacylglycerol. Last, the enzyme diacylglycerol O-acyltransferase synthesizes triacylglycerol from diacylglycerol and a fatty acyl-CoA.

Proteins:
Glycerol-3-phosphate acyltransferase 1, mitochondrial (GPAM, Q9HCL2); Glycerol-3-phosphate dehydrogenase [NAD(+)], cytoplasmic (GPD1, P21695); 1-acyl-sn-glycerol-3-phosphate acyltransferase alpha (AGPAT1, Q99943); Diacylglycerol O-acyltransferase 1 (DGAT1, O75907); Phosphatidate phosphatase LPIN1 (LPIN1, Q14693)

Metabolites:
Coenzyme A; DG(18:0/16:1(9Z)/0:0); Dihydroxyacetone phosphate; Docosadienoyl-CoA; Glycerol 3-phosphate; Hydrogen Ion; LPA(18:0/0:0); NAD; NADH; PA(18:0/16:1(9Z)); Palmitoleyl-CoA; Phosphate; Stearoyl-CoA; TG(18:0/16:1(9Z)/22:2(13Z,16Z)); Water

Steps:
1. NADH + Dihydroxyacetone phosphate + Hydrogen Ion => NAD + Glycerol 3-phosphate; catalysed by Glycerol-3-phosphate dehydrogenase [NAD(+)], cytoplasmic (GPD1)
2. Stearoyl-CoA + Glycerol 3-phosphate => Coenzyme A + LPA(18:0/0:0); catalysed by Glycerol-3-phosphate acyltransferase 1, mitochondrial (GPAM)
3. LPA(18:0/0:0) + Palmitoleyl-CoA => Coenzyme A + PA(18:0/16:1(9Z)); catalysed by 1-acyl-sn-glycerol-3-phosphate acyltransferase alpha (AGPAT1)
4. Water + PA(18:0/16:1(9Z)) => DG(18:0/16:1(9Z)/0:0) + Phosphate; catalysed by Phosphatidate phosphatase LPIN1 (LPIN1)
5. DG(18:0/16:1(9Z)/0:0) + Docosadienoyl-CoA => Coenzyme A + TG(18:0/16:1(9Z)/22:2(13Z,16Z)); catalysed by Diacylglycerol O-acyltransferase 1 (DGAT1)

Linked pathways:
Glycolysis via Dihydroxyacetone phosphate

References:
PMID 18238778, PMID 21873652, PMID 16214399, PMID 8944226, PMID 24549054, PMID 7772607, PMID 14702039, PMID 17974005